Terpenoid backbone biosynthesis in Shigella dysenteriae 225 75
Subsystem of AGORA2 Shigella dysenteriae 225 75, a genome-scale metabolic model of Shigella dysenteriae 225 75, version 2.01. It holds 15 reactions and 9 genes.

1. 1-deoxy-D-xylulose 5-phosphate synthase (DXPS), EC 4.1.3.37
   Glyceraldehyde 3-phosphate + H+ + Pyruvate → CO2 + 1-deoxy-D-xylulose 5-phosphate  (cytosol)
   Genes: 766143.3.498.peg
   MetaNetX MNXR55306

2. 1-deoxy-D-xylulose reductoisomerase, reversible (DXPRIr), EC 1.1.1.267
   1-deoxy-D-xylulose 5-phosphate + H+ + NADPH ⇌ 2-C-methyl-D-erythritol 4-phosphate + NADP+  (cytosol)
   Genes: BD80_RS20075
   MetaNetX MNXR1818

3. 2-C-methyl-D-erythritol 4-phosphate cytidylyltransferase (MEPCT), EC 2.7.7.60
   2-C-methyl-D-erythritol 4-phosphate + CTP + H+ → 4-(cytidine 5-diphospho)-2-C-methyl-D-erythritol + Diphosphate  (cytosol)
   Genes: BD80_RS07140
   MetaNetX MNXR69431

4. 4-(cytidine 5-diphospho)-2-C-methyl-D-erythritol kinase (CDPMEK), EC 2.7.1.148
   4-(cytidine 5-diphospho)-2-C-methyl-D-erythritol + ATP → 2-phospho-4-(cytidine 5-diphospho)-2-C-methyl-D-erythritol + ADP + H+  (cytosol)
   Genes: BD80_RS15490
   MetaNetX MNXR1102

5. 2-C-methyl-D-erythritol 2,4-cyclodiphosphate synthase (MECDPS), EC 4.6.1.12
   2-phospho-4-(cytidine 5-diphospho)-2-C-methyl-D-erythritol → 2-C-methyl-D-erythritol 2,4-cyclodiphosphate + CMP  (cytosol)
   Genes: BD80_RS07145
   MetaNetX MNXR3474

6. 2C-methyl-D-erythritol 2,4 cyclodiphosphate dehydratase (MECDPDH2), EC 1.17.7.1
   2-C-methyl-D-erythritol 2,4-cyclodiphosphate + NADH → 1-hydroxy-2-methyl-2-(E)-butenyl 4-diphosphate + H2O + NAD+  (cytosol)
   Genes: BD80_RS08720
   MetaNetX MNXR55700

7. 1-hydroxy-2-methyl-2-(E)-butenyl 4-diphosphate reductase (dmpp) (DMPPS), EC 1.17.1.2
   1-hydroxy-2-methyl-2-(E)-butenyl 4-diphosphate + H+ + NADH → Dimethylallyl diphosphate + H2O + NAD+  (cytosol)
   Genes: BD80_RS20675
   MetaNetX MNXR68731

8. 4-hydroxy-3-methylbut-2-enyl diphosphate reductase (NADP), reversible (DMPPS2r), EC 1.17.1.2
   1-hydroxy-2-methyl-2-(E)-butenyl 4-diphosphate + H+ + NADPH ⇌ Dimethylallyl diphosphate + H2O + NADP+  (cytosol)
   Genes: BD80_RS20675
   MetaNetX MNXR71767

9. 1-hydroxy-2-methyl-2-(E)-butenyl 4-diphosphate reductase (ipdp) (IPDPS), EC 1.17.1.2
   1-hydroxy-2-methyl-2-(E)-butenyl 4-diphosphate + H+ + NADH → H2O + Isopentenyl diphosphate + NAD+  (cytosol)
   Genes: BD80_RS20675
   MetaNetX MNXR55660

10. geranylgeranyltranstransferase (GGTT), EC 2.5.1.81
   2-trans,6-trans,10-trans-geranylgeranyl diphosphate(3-) + Isopentenyl diphosphate → all-trans-Pentaprenyl diphosphate + Diphosphate  (cytosol)
   Genes: BD80_RS05405
   MetaNetX MNXR71442

11. trans-pentaprenyltranstransferase (PPTT), EC 2.5.1.90
   Isopentenyl diphosphate + all-trans-Pentaprenyl diphosphate → all-trans-Hexaprenyl diphosphate + Diphosphate  (cytosol)
   Genes: BD80_RS05405
   MetaNetX MNXR74519

12. trans-hexaprenyltranstransferase (HEXTT), EC 2.5.1.30
   all-trans-Hexaprenyl diphosphate + Isopentenyl diphosphate → all-trans-Heptaprenyl diphosphate + Diphosphate  (cytosol)
   Genes: BD80_RS05405
   MetaNetX MNXR69238

13. all-trans-Heptaprenyltransferase (HETT), EC 2.5.1.90
   all-trans-Heptaprenyl diphosphate + Isopentenyl diphosphate → all-trans-Octaprenyl diphosphate + Diphosphate  (cytosol)
   Genes: BD80_RS05405
   MetaNetX MNXR74518

14. isopentenyl-diphosphateNAD(P)+ oxidoreductase (IPDPS2), EC 1.17.1.2
   1-hydroxy-2-methyl-2-(E)-butenyl 4-diphosphate + H+ + NADPH → H2O + Isopentenyl diphosphate + NADP+  (cytosol)
   Genes: BD80_RS20675
   MetaNetX MNXR57060

15. solanesyl-diphosphate:4-hydroxybenzoate nonaprenyltransferase (SDPNPT)
   4-hydroxybenzoate + all-trans-Nonaprenyl diphosphate; solanesyl diphosphate ⇌ Nonaprenyl-4-hydroxybenzoate + Diphosphate  (cytosol)
   Genes: BD80_RS00710

Genes: BD80_RS15490, BD80_RS20675, BD80_RS20075, 766143.3.498.peg, BD80_RS05405, BD80_RS08720, BD80_RS07145, BD80_RS07140, BD80_RS00710